Exchange and demand reactions in Schlesneria paludicola DSM 18645
Subsystem of EMBL GEMs Schlesneria paludicola DSM 18645, a genome-scale metabolic model of Schlesneria paludicola DSM 18645. It holds 134 reactions.

Boundary reactions, extracellular space, both ways: D-Glucose; H2O; H+; 2-Phosphoglycolate; 3,4-Dihydroxybenzoate; L-Leucine; 3 Hydroxyphenylacetic acid; 3-Methylbutanoic acid; L-alanine-D-glutamate-meso-2,6-diaminoheptanedioate; Chloride; L-Arabinose; L Arabinitol; Acetaldehyde; Acetate; N-Acetylneuraminate; Phosphate; Ammonium; L-Arginine; Allantoin; Cys-Gly; N-Acetyl-D-glucosamine(anhydrous)N-Acetylmuramic acid; D Arabinose; Fe3+; L-Lysine; Ornithine; Arsenite; Arsenate; Potassium; L-Proline; Methanol; Butanol; Butyrate (n-C4:0); Benzoate; Calcium; 1,5-Diaminopentane; Choline sulfate; Citrate; Magnesium; Mn2+; Co2+; Zinc; Succinate; Formate; Cold adapted KDO(2)-lipid (A); Oxalate; CO2; Cu2+; O2; L-Glutamate; Decanoate (n-C10:0); 2-Dehydro-3-deoxy-D-gluconate; Dihydroxyacetone; D-Lactate; D-Galacturonate; Ethanolamine; Ethanol; H2; Fe2+; Enterochelin; D-Fructose; D-Glucose 1-phosphate; Alpha-D-Galactose 1-phosphate; D-Galactose; D-Galactonate; D Galactarate; D-Galactarate; Galactitol; Reduced glutathione; D-Gluconate; D-Glucarate; D-Glucuronate; D-Glyceraldehyde; Glycine betaine; Glycolate; Glycerol; 4-Amino-4-deoxy-L-arabinose modified core oligosaccharide lipid A (G. metallireducens, variant 1); 4-Amino-4-deoxy-L-arabinose modified core oligosaccharide lipid A (G. metallireducens, variant 2); Guanine; Hydrogen sulfide; Hexanesulfonate; L-Homoserine; 4-Hydroxyphenylacetate; Hypoxanthine; Taurine; Isobutyrate; L-Isoleucine; Myo-Inositol; KDO(2)-lipid IV(A); KDO(2)-lipid (A); L-Lactate; D-Malate; Maltohexaose; Mannotetraose; Melibiose; Molybdate; Undecaprenyl diphosphate; Nitrite; Nitrate; Oxaloacetate; Undecaprenyl diphosphate galactose-rhamnose-mannose-abequose-acetyl; Octanoate (n-C8:0); Phenylacetic acid; Phthiocerol dimycocerosate A (Mtb); (R)-Pantothenate; Propionate (n-C3:0); Putrescine; Pyruvate; Quinate; Sulfate; Raffinose; Spermidine; Urea; D-Ribose; Salmochelin-S4-Fe-III; Salmochelin-S4; D-Sorbitol; Shikimate; Sulfite; Sulfur; L-tartrate; Thiamin; Trimethylamine; Trimethylamine N-oxide; Toluene; Thiosulfate; Undecaprenyl phosphate; D-Xylose; L-Xylulose.
Boundary reactions, cytosol, leaves the system: P-Cresol; 4-Hydroxy-benzyl alcohol; 5'-deoxyribose; Bis-molybdopterin guanine dinucleotide; Heme O; Lipoate (protein bound).